GCA_900475675.1 (dienerlab/2026_strain_course): peptidoglycan cross-bridge biosynthesis IV (Weissella viridescens)
Organism: an organism or community that the file does not name
4 reactions and 1 gene.

1. L-Alanyl-tRNA:UDP-N-acetylmuramoyl-L-alanyl-D-glutamyl-L-lysyl-D- (rxn06836_c0), EC 2.3.2.10
   5 Glycyl-tRNA(Gly) + Undecaprenyl-diphospho-N-acetylmuramoyl-(N-acetylglucosamine)-L-alanyl-D-glutaminyl-L-lysyl-D-alanyl-D-alanine <=> 5 H+ + 5 tRNA(Gly) + Undecaprenyl-diphospho-N-acetylmuramoyl-(N-acetylglucosamine)-L- alanyl-D-glutaminyl-L-lysyl-(glycyl)5-D-alanyl-D-alanine  (cytosol)
   Genes: LS483403_1_1195

2. L-Alanyl-tRNA:UDP-N-acetylmuramoyl-L-alanyl-D-glutamyl-L-lysyl-D- (rxn06837_c0), EC 2.3.2.10
   5 Glycyl-tRNA(Gly) + Undecaprenyl-diphospho-N-acetylmuramoyl-(N-acetylglucosamine)-L-alanyl-D-isoglutaminyl-L-lysyl-D-alanyl-D-alanine <=> 4 H+ + 5 tRNA(Gly) + Undecaprenyl-diphospho-N-acetylmuramoyl-(N-acetylglucosamine)-L- alanyl-D-isoglutaminyl-L-lysyl-(glycyl)5-D-alanyl-D-alanine  (cytosol)
   Genes: LS483403_1_1195

3. L-Alanyl-tRNA:UDP-N-acetylmuramoyl-L-alanyl-D-glutamyl-L-lysyl-D- (rxn06838_c0), EC 2.3.2.10
   5 Glycyl-tRNA(Gly) + Undecaprenyl-diphospho-N-acetylmuramoyl-(N-acetylglucosamine)-L-alanyl-D-glutaminyl-meso-2,6-diaminopimeloyl-D-alanyl-D-alanine <=> 5 H+ + 5 tRNA(Gly) + Undecaprenyl-diphospho-N-acetylmuramoyl-(N-acetylglucosamine)-L- alanyl-D-glutaminyl-meso-2,6-diaminopimeloyl-(glycyl)5-D-alanyl-D- alanine  (cytosol)
   Genes: LS483403_1_1195

4. L-alanyl-tRNA:undecaprenyl-diphospho-N-acetylmuramoyl-(N-acetylglucosamine)-L-alanyl-gamma-D-glutamyl-L-lysyl-D-alanyl-D-alanine N6-alanyltransferase (rxn13996_c0), EC 2.3.2.10
   2 H+ + Undecaprenyl-diphospho-N-acetylmuramoyl-(N-acetylglucosamine)-L-alanyl-gamma-D-glutamyl-L-lysyl-D-alanyl-D-alanine + L-Alanyl-tRNA <=> tRNA(Ala) + Undecaprenyl-diphospho-N-acetylmuramoyl-(N-acetylglucosamine)-L-alanyl-gamma-D-glutamyl-L-lysyl-(L-alanyl)-D-alanyl-D-alanine  (cytosol)
   Genes: LS483403_1_1195
   KEGG R08779; MetaNetX MNXR112275